AGORA2 Bacillus cereus BAG3X2 1: Glyoxylate and dicarboxylate metabolism
Organism: Bacillus cereus BAG3X2 1
15 reactions and 30 genes.

- 2-Hydroxy-3-oxoadipate + Carbon dioxide ⇌ 2-Oxoglutarate + glyoxylate + proton in the cytosol. 2-Hydroxy-3-oxoadipate glyoxylate-lyase (carboxylating), encoded by WP_001059208.1 or IE3_RS03530.
- Oxidized ferredoxin + 2 L-glutamate ⇌ 2-Oxoglutarate + Reduced ferredoxin + L-glutamine in the cytosol. glu-L[c]:ferredoxin oxidoreductase (transaminating) (EC 1.4.7.1), encoded by 1053183.3.1963_5.peg. MetaNetX MNXR35431.
- glyoxylate + Water + Nicotinamide adenine dinucleotide → 2 proton + Nicotinamide adenine dinucleotide - reduced + oxalate(2-) in the cytosol. Glyoxylate Oxidase, encoded by WP_000716488.1 or WP_000028363.1 or IE3_RS20705 or IE3_RS10240 or WP_000774866.1 or IE3_RS27370. MetaNetX MNXR100304.
- Coenzyme A + glyoxylate + Nicotinamide adenine dinucleotide phosphate ⇌ Nicotinamide adenine dinucleotide phosphate - reduced + oxalyl-CoA in the cytosol. Glyoxylate:NADP+ oxidoreductase (CoA-oxalylating), encoded by WP_000840689.1 or WP_001079784.1.
- Coenzyme A + proton + L-malate ⇌ Acetyl-CoA + glyoxylate + Water in the cytosol. Glyoxylate synthase, reversible (EC 2.3.3.9), encoded by 1053183.3.4349_44.peg. MetaNetX MNXR3388.
- glyoxylate + proton + Nicotinamide adenine dinucleotide - reduced → glycolate + Nicotinamide adenine dinucleotide in the cytosol. Glycolate dehydrogenase (NAD) (EC 1.1.1.26), encoded by ((IE3_RS03265 or IE3_RS20020) and (IE3_RS20020 or IE3_RS03265)) or (IE3_RS20020 or IE3_RS03265). MetaNetX MNXR2759.
- glycolaldehyde + Water + Nicotinamide adenine dinucleotide ⇌ glycolate + 2 proton + Nicotinamide adenine dinucleotide - reduced in the cytosol. Glycolaldehyde dehydrogenase (EC 1.2.1.21), no gene assigned. MetaNetX MNXR2565.
- glycolate + O2 → glyoxylate + Hydrogen peroxide in the cytosol. Glycolate oxidase (EC 1.1.3.15), encoded by WP_000209687.1 or (unknown gene and IE3_RS20650). Rhea 25314; KEGG R00475; MetaNetX MNXR100338.
- glyoxylate + proton + Nicotinamide adenine dinucleotide phosphate - reduced → glycolate + Nicotinamide adenine dinucleotide phosphate in the cytosol. Glycolate Dehydrogenase (NADP) (EC 1.1.1.79), encoded by (IE3_RS20020 or IE3_RS03265) and (IE3_RS20020 or IE3_RS03265). Rhea 10995; KEGG R00465; MetaNetX MNXR100332.
- (R)-3-hydroxybutanoyl-CoA(4-) + Nicotinamide adenine dinucleotide phosphate ⇌ Acetoacetyl-CoA + proton + Nicotinamide adenine dinucleotide phosphate - reduced in the cytosol. (R)-3-Hydroxybutanoyl-CoA:NADP+ oxidoreductase, encoded by (WP_000250406.1 or IE3_RS20550) or (IE3_RS20550 or WP_000250406.1). MetaNetX MNXR11014.
- Formate + Nicotinamide adenine dinucleotide → Carbon dioxide + Nicotinamide adenine dinucleotide - reduced in the cytosol. Formate Dehydrogenase (EC 1.2.1.2), encoded by (IE3_RS18840 or IE3_RS23965) or (IE3_RS18825 or IE3_RS23970). Rhea 15988; KEGG R00519; MetaNetX MNXR99475.
- 2-phosphonatoglycolate(3-) + Water → glycolate + hydrogenphosphate in the cytosol. Phosphoglycolate Phosphatase (EC 3.1.3.18), encoded by IE3_RS16360 or IE3_RS12385 or WP_001024230.1 or WP_000278473.1. MetaNetX MNXR4193.
- proton + L-tartrate ⇌ Carbon dioxide + D-glycerate in the cytosol. (R,R)-tartrate carboxy-lyase (D-glycerate-forming) (EC 4.1.1.73), encoded by IE3_RS17005 or IE3_RS17020 or WP_001229808.1. MetaNetX MNXR93735.
- 2-Hydroxy-3-oxopropanoate + proton + Nicotinamide adenine dinucleotide phosphate - reduced ⇌ D-glycerate + Nicotinamide adenine dinucleotide phosphate in the cytosol. tartronate semialdehyde reductase, NADP (EC 1.1.1.60), encoded by IE3_RS07685 or IE3_RS07685. MetaNetX MNXR6034.
- 2-Hydroxy-3-oxopropanoate + proton + Nicotinamide adenine dinucleotide - reduced → D-glycerate + Nicotinamide adenine dinucleotide in the cytosol. tartronate semialdehyde reductase irreversible, encoded by IE3_RS07685 or IE3_RS07685.